Lysine biosynthesis in Listeria monocytogenes
Subsystem of 1639.993 (emmamglass/PATHGENN), a genome-scale metabolic model of Listeria monocytogenes. It holds 12 reactions and 18 genes.
The model file names no subsystems; reactions are grouped by the subsystem or pathway that their identifiers have in BiGG, VMH, KEGG or MetaCyc, so a group may be only a fragment of its pathway.
Identifiers like lmo:lmo1012 are KEGG genes, often of other species, which seem to stand in for this genome's matching genes.

- N-acetyl-LL-2,6-diaminopimelate + H2O <=> Acetate + LL-2,6-Diaminopimelate in the cytosol. N6-Acetyl-LL-2,6-diaminoheptanedioate amidohydrolase (EC 3.5.1.47), encoded by lmo:lmo1012.
- LL-2,6-Diaminopimelate <=> meso-2,6-Diaminopimelate in the cytosol. DAPE (EC 5.1.1.7), encoded by lmt:LMRG_01167.
- ATP + meso-2,6-Diaminopimelate + UDP-N-acetylmuramoyl-L-alanyl-D-glutamate => UDP-N-acetylmuramoyl-L-alanyl-D-gamma-glutamyl-meso-2-6-diaminopimelate + ADP + Phosphate + H+ in the cytosol. Udp-N-Acetylmuramoyl-L-Alanyl-D-Glutamate:(L)-Meso-2,6-Diaminoheptanedioate Gamma-Ligase (Adp-Forming) (EC 6.3.2.13), encoded by lmt:LMRG_01187.
- Ala-Ala + UDP-N-acetylmuramoyl-L-alanyl-D-gamma-glutamyl-meso-2-6-diaminopimelate + ATP <=> UDP-N-acetylmuramoyl-L-alanyl-D-glutamyl-6-carboxy-L-lysyl-D-alanyl- D-alanine + ADP + Phosphate + H+ in the cytosol. UDP-N-acetylmuramoyl-L-alanyl-D-glutamyl-meso-2,6-diaminopimeloyl-D-alanyl-D-alanine synthetase (EC 6.3.2.10, 6.3.2.15), encoded by lmt:LMRG_02279 or halk:CUU95_12670 or dsf:UWK_01734 or hmo:HM1_1592 or kim:G3T16_04170.
- H+ + meso-2,6-Diaminopimelate => L-Lysine + CO2 in the cytosol. DAP-decarboxylase (EC 4.1.1.20), encoded by lmn:LM5578_2153.
- N-Succinyl-L-2,6-diaminopimelate + H2O <=> Succinate + LL-2,6-Diaminopimelate in the cytosol. N-Succinyl-LL-2,6-diaminoheptanedioate amidohydrolase (EC 3.5.1.18), encoded by lmo:lmo1620 or lmt:LMRG_02611 or lacy:A4V08_35160.
- 2-Oxoglutarate + N-Succinyl-L-2,6-diaminopimelate <=> N-Succinyl-L-2-amino-6-oxopimelate + L-Glutamate in the cytosol. N-Succinyl-L-2,6-Diaminoheptanedioate:2-Oxoglutarate Amino-Transferase (EC 2.6.1.17), encoded by lmt:LMRG_01379.
- 2-Oxoglutarate + N-acetyl-LL-2,6-diaminopimelate <=> L-2-Acetamido-6-oxopimelate + L-Glutamate in the cytosol. Acetyl-L,L-diaminopimelate aminotransferase (EC 2.6.1.-), encoded by lmt:LMRG_02106.
- L-2-Aminoadipate + 2-Oxoglutarate <=> 2-Oxoadipate + L-Glutamate in the cytosol. 2-Aminoadipic Aminotransferase (EC 2.6.1.39), encoded by clb:Clo1100_2190 or lmoe:BN418_2525.
- H2O + Acetyl-CoA + tetrahydrodipicolinate <=> L-2-Acetamido-6-oxopimelate + CoA in the cytosol. Acetyl-CoA:L-2,3,4,5-tetrahydrodipicolinate N2-acetyltransferase (EC 2.3.1.89), encoded by lmo:lmo1011.
- tetrahydrodipicolinate + NAD <=> Dihydrodipicolinate + NADH + H+ in the cytosol. (S)-2,3,4,5-tetrahydropyridine-2,6-dicarboxylate:NAD(P)+ oxidoreductase (EC 1.3.1.26), encoded by lmt:LMRG_01054.
- NADP + tetrahydrodipicolinate <=> NADPH + H+ + Dihydrodipicolinate in the cytosol. (S)-2,3,4,5-tetrahydropyridine-2,6-dicarboxylate:NAD(P)+ oxidoreductase (EC 1.3.1.26), encoded by lmt:LMRG_01054.